A KEGG organism pathway
Organism: Cyanidioschyzon merolae (Eukaryotes > Plants > Red algae > Bangiophyceae) (part 3 of 3)
Projected from a reference pathway through KEGG orthologs, so not all of it need apply to this organism.

Further reactions
* Phosphatidylcholine <=> (9Z,12Z,15Z)-Octadecatrienoic acid. Phosphatidylcholine + H2O <=> 1-Acyl-sn-glycero-3-phosphocholine + (9Z,12Z,15Z)-Octadecatrienoic acid (R07859, EC 3.1.1.4). Catalysed by TAG lipase / steryl ester hydrolase / phospholipase A2 / LPA acyltransferase: CYME_CMJ049C.
* Phosphatidylethanolamine <=> Phosphatidyl-N-methylethanolamine. S-Adenosyl-L-methionine + Phosphatidylethanolamine <=> S-Adenosyl-L-homocysteine + Phosphatidyl-N-methylethanolamine (R02056, EC 2.1.1.17). Catalysed by phosphatidylethanolamine N-methyltransferase: CYME_CMF090C.
* Phosphatidyl-N-methylethanolamine <=> Phosphatidyl-N-dimethylethanolamine. S-Adenosyl-L-methionine + Phosphatidyl-N-methylethanolamine <=> S-Adenosyl-L-homocysteine + Phosphatidyl-N-dimethylethanolamine (R03424, EC 2.1.1.71). Catalysed by phosphatidyl-N-methylethanolamine N-methyltransferase: CYME_CMP111C.
* Phosphatidyl-N-dimethylethanolamine <=> Phosphatidylcholine. S-Adenosyl-L-methionine + Phosphatidyl-N-dimethylethanolamine <=> S-Adenosyl-L-homocysteine + Phosphatidylcholine (R01320, EC 2.1.1.71). Catalysed by phosphatidyl-N-methylethanolamine N-methyltransferase: CYME_CMP111C.
* Phosphatidylethanolamine <=> 1,2-Diacyl-sn-glycerol. CDP-ethanolamine + 1,2-Diacyl-sn-glycerol <=> CMP + Phosphatidylethanolamine (R02057, EC 2.7.8.1). Catalysed by ethanolaminephosphotransferase: CYME_CMF133C.
* ADP <=> ATP. ATP + NDP <=> ADP + Nucleoside triphosphate (R00331, EC 2.7.4.6). Catalysed by nucleoside-diphosphate kinase: CYME_CMK060C, CYME_CML110C.
* L-Ornithine <=> L-Glutamate 5-semialdehyde. L-Ornithine + 2-Oxoglutarate <=> L-Glutamate 5-semialdehyde + L-Glutamate (R00667, EC 2.6.1.13). Catalysed by ornithine--oxo-acid transaminase: CYME_CML323C.
* L-Glutamate 5-semialdehyde <=> L-Glutamyl 5-phosphate. L-Glutamate 5-semialdehyde + Orthophosphate + NADP+ <=> L-Glutamyl 5-phosphate + NADPH + H+ (R03313, EC 1.2.1.41). Catalysed by glutamate-5-semialdehyde dehydrogenase: CYME_CMQ024C.
* N-Acetyl-L-glutamate 5-semialdehyde <=> N-Acetyl-L-glutamate 5-phosphate. N-Acetyl-L-glutamate 5-semialdehyde + Orthophosphate + NADP+ <=> N-Acetyl-L-glutamate 5-phosphate + NADPH + H+ (R03443, EC 1.2.1.38). Catalysed by N-acetyl-gamma-glutamyl-phosphate reductase: CYME_CMN048C.
* L-Ornithine <=> Putrescine. L-Ornithine <=> Putrescine + CO2 (R00670, EC 4.1.1.17). Catalysed by ornithine decarboxylase: CYME_CMA052C.
* N-Methylputrescine <=> 1-Methylpyrrolinium. N-Methylputrescine + Oxygen + H+ <=> 1-Methylpyrrolinium + Hydrogen peroxide + Ammonia (R04027, EC 1.4.3.21). Catalysed by primary-amine oxidase: CYME_CMI002C, CYME_CMS002C, CYME_CMT003C.
* S-Adenosylmethioninamine + Putrescine <=> Spermidine. S-Adenosylmethioninamine + Putrescine <=> 5'-Methylthioadenosine + Spermidine (R01920, EC 2.5.1.16). Catalysed by spermidine synthase: CYME_CMP329C.
* sn-Glycerol 3-phosphate <=> Glycerone phosphate. sn-Glycerol 3-phosphate + NAD+ <=> Glycerone phosphate + NADH + H+ (R00842, EC 1.1.1.8). Catalysed by glycerol-3-phosphate dehydrogenase (NAD+): CYME_CMD113C, CYME_CMR476C.
* sn-Glycerol 3-phosphate <=> Glycerone phosphate. sn-Glycerol 3-phosphate + FAD <=> Glycerone phosphate + FADH2 (R00848, EC 1.1.5.3). Catalysed by glycerol-3-phosphate dehydrogenase: CYME_CML209C.
* sn-Glycerol 3-phosphate <=> 1-Acyl-sn-glycerol 3-phosphate. sn-Glycerol 3-phosphate + Acyl-CoA <=> 1-Acyl-sn-glycerol 3-phosphate + CoA (R00851, EC 2.3.1.15). Catalysed by glycerol-3-phosphate O-acyltransferase 3/4: CYME_CMA017C, CYME_CMK217C.
* D-Ribulose 5-phosphate <=> D-Xylulose 5-phosphate (R01529, EC 5.1.3.1). Catalysed by ribulose-phosphate 3-epimerase: CYME_CMI084C, CYME_CMO229C, CYME_CMT633C.
* 4-Hydroxy-3-polyprenylbenzoate <=> 3,4-Dihydroxy-5-polyprenylbenzoate. 4-Hydroxy-3-polyprenylbenzoate + 2 Reduced [2Fe-2S] ferredoxin + Oxygen + 2 H+ <=> 3,4-Dihydroxy-5-polyprenylbenzoate + 2 Oxidized [2Fe-2S] ferredoxin + H2O (R08770, EC 1.14.15.45). Catalysed by 4-hydroxy-3-polyprenylbenzoate 5-hydroxylase / 2-methoxy-6-polyprenylphenol 4-hydroxylase: CYME_CMQ068C.
* 3-Methoxy-4-hydroxy-5-polyprenylbenzoate <=> 2-Polyprenyl-6-methoxyphenol. 3-Methoxy-4-hydroxy-5-polyprenylbenzoate <=> 2-Polyprenyl-6-methoxyphenol + CO2 (R08772, EC 4.1.1.130). Catalysed by 4-hydroxy-3-methoxy-5-polyprenylbenzoate decarboxylase: CYME_CMO189C.
* 2-Polyprenyl-6-methoxyphenol <=> 2-Polyprenyl-6-methoxy-1,4-benzoquinone. 2-Polyprenyl-6-methoxyphenol + Oxygen <=> 2-Polyprenyl-6-methoxy-1,4-benzoquinone + H2O (R08773, EC 1.14.13.-). Catalysed by 4-hydroxy-3-polyprenylbenzoate 5-hydroxylase / 2-methoxy-6-polyprenylphenol 4-hydroxylase: CYME_CMQ068C.
* 2-Polyprenyl-3-methyl-6-methoxy-1,4-benzoquinone <=> 2-Polyprenyl-3-methyl-5-hydroxy-6-methoxy-1,4-benzoquinone. 2-Polyprenyl-3-methyl-6-methoxy-1,4-benzoquinone + Reduced acceptor + Oxygen <=> 2-Polyprenyl-3-methyl-5-hydroxy-6-methoxy-1,4-benzoquinone + Acceptor + H2O (R08775, EC 1.14.13.-). Catalysed by 3-demethoxyubiquinol 3-hydroxylase: CYME_CMH107C.
* 2-Polyprenyl-3-methyl-6-methoxy-1,4-benzoquinone <=> 2-Polyprenyl-3-methyl-5-hydroxy-6-methoxy-1,4-benzoquinone. 2-Polyprenyl-3-methyl-6-methoxy-1,4-benzoquinone + NADH + Oxygen <=> 2-Polyprenyl-3-methyl-5-hydroxy-6-methoxy-1,4-benzoquinone + NAD+ + H2O (R13408, EC 1.14.13.253). Catalysed by 3-demethoxyubiquinone 3-hydroxylase (NADH): CYME_CMH107C.
* D-Fructose 6-phosphate <=> D-Fructose 1,6-bisphosphate. ATP + D-Fructose 6-phosphate <=> ADP + D-Fructose 1,6-bisphosphate (R00756, EC 2.7.1.11). Catalysed by 6-phosphofructokinase 1: CYME_CMI162C, CYME_CMM196C.
* D-Fructose 1,6-bisphosphate <=> Glycerone phosphate + D-Glyceraldehyde 3-phosphate (R01068, EC 4.1.2.13). Catalysed by fructose-bisphosphate aldolase, class I: CYME_CME145C, CYME_CMI049C.
* D-Glyceraldehyde 3-phosphate <=> Glycerone phosphate (R01015, EC 5.3.1.1). Catalysed by triosephosphate isomerase (TIM): CYME_CMQ172C.
* D-Glyceraldehyde 3-phosphate <=> 3-Phospho-D-glyceroyl phosphate. D-Glyceraldehyde 3-phosphate + Orthophosphate + NAD+ <=> 3-Phospho-D-glyceroyl phosphate + NADH + H+ (R01061, EC 1.2.1.12). Catalysed by glyceraldehyde 3-phosphate dehydrogenase (phosphorylating): CYME_CMJ250C, CYME_CMM167C.
* D-Glyceraldehyde 3-phosphate + D-Fructose 6-phosphate <=> D-Erythrose 4-phosphate + D-Xylulose 5-phosphate. D-Fructose 6-phosphate + D-Glyceraldehyde 3-phosphate <=> D-Erythrose 4-phosphate + D-Xylulose 5-phosphate (R01067, EC 2.2.1.1). Catalysed by transketolase: CYME_CMO121C, CYME_CMO128C.
* D-Glyceraldehyde 3-phosphate + Sedoheptulose 7-phosphate <=> D-Xylulose 5-phosphate + D-Ribose 5-phosphate. Sedoheptulose 7-phosphate + D-Glyceraldehyde 3-phosphate <=> D-Ribose 5-phosphate + D-Xylulose 5-phosphate (R01641, EC 2.2.1.1). Catalysed by transketolase: CYME_CMO121C, CYME_CMO128C.
* D-Ribose 5-phosphate <=> 5-Phospho-alpha-D-ribose 1-diphosphate. ATP + D-Ribose 5-phosphate <=> AMP + 5-Phospho-alpha-D-ribose 1-diphosphate (R01049, EC 2.7.6.1). Catalysed by ribose-phosphate pyrophosphokinase: CYME_CMM249C, CYME_CMT113C, CYME_CMT292C.
* D-Ribose 5-phosphate <=> D-Ribulose 5-phosphate (R01056, EC 5.3.1.6). Catalysed by ribose 5-phosphate isomerase A: CYME_CMO291C.
* D-Fructose 6-phosphate <=> D-Fructose 1,6-bisphosphate. D-Fructose 1,6-bisphosphate + H2O <=> D-Fructose 6-phosphate + Orthophosphate (R00762, EC 3.1.3.11). Catalysed by fructose-1,6-bisphosphatase I: CYME_CMD041C, CYME_CMO245C, CYME_CMP129C.
* D-Fructose 6-phosphate <=> D-Fructose 1,6-bisphosphate. Diphosphate + D-Fructose 6-phosphate <=> Orthophosphate + D-Fructose 1,6-bisphosphate (R00764, EC 2.7.1.90). Catalysed by diphosphate-dependent phosphofructokinase: CYME_CMH052C.
* 2-Oxoadipate <=> Glutaryl-CoA. 2-Oxoadipate + CoA + NAD+ <=> Glutaryl-CoA + CO2 + NADH + H+ (R01933, EC 1.2.1.-). Catalysed by dihydrolipoyl dehydrogenase: CYME_CMM299C, CYME_CMQ234C; 2-oxoglutarate dehydrogenase E2 component (dihydrolipoamide succinyltransferase): CYME_CMJ055C.
* Cephalosporin C <=> (7R)-7-(5-Carboxy-5-oxopentanoyl)aminocephalosporinate. Cephalosporin C + H2O + Oxygen <=> (7R)-7-(5-Carboxy-5-oxopentanoyl)aminocephalosporinate + Ammonia + Hydrogen peroxide (R07400, EC 1.4.3.3). Catalysed by D-amino-acid oxidase: CYME_CMM177C.
* Indole <=> L-Tryptophan. L-Serine + Indole <=> L-Tryptophan + H2O (R00674, EC 4.2.1.20). Catalysed by tryptophan synthase alpha chain: trpA; tryptophan synthase beta chain: CYME_CMJ191C.
* S-Adenosyl-L-methionine <=> S-Adenosylmethioninamine. S-Adenosyl-L-methionine + H+ <=> S-Adenosylmethioninamine + CO2 (R00178, EC 4.1.1.50). Catalysed by S-adenosylmethionine decarboxylase: CYME_CMO012C.
* Agmatine <=> N-Carbamoylputrescine. Agmatine + H2O <=> N-Carbamoylputrescine + Ammonia (R01416, EC 3.5.3.12). Catalysed by agmatine deiminase: CYME_CML290C.
* Propanoyl-CoA <=> (S)-Methylmalonyl-CoA. ATP + Propanoyl-CoA + HCO3- <=> ADP + Orthophosphate + (S)-Methylmalonyl-CoA (R01859, EC 6.4.1.3). Catalysed by propionyl-CoA carboxylase alpha subunit: CYME_CMN243C; propionyl-CoA carboxylase beta subunit: CYME_CMM132C.
* Isocitrate <=> 2-Oxoglutarate. Isocitrate + NAD+ <=> 2-Oxoglutarate + CO2 + NADH + H+ (R00709, EC 1.1.1.41). Catalysed by isocitrate dehydrogenase (NAD+): CYME_CMS272C, CYME_CMT412C.
* Isocitrate <=> Oxalosuccinate. Isocitrate + NADP+ <=> Oxalosuccinate + NADPH + H+ (R01899, EC 1.1.1.42). Catalysed by isocitrate dehydrogenase: CYME_CMT216C.
* Oxalosuccinate <=> 2-Oxoglutarate. Oxalosuccinate <=> 2-Oxoglutarate + CO2 (R00268, EC 1.1.1.42). Catalysed by isocitrate dehydrogenase: CYME_CMT216C.
* (S)-Malate <=> Fumarate. (S)-Malate <=> Fumarate + H2O (R01082, EC 4.2.1.2). Catalysed by fumarate hydratase, class II: CYME_CMD058C.
* D-Glucose 1-phosphate <=> alpha-D-Glucose 6-phosphate (R00959, EC 5.4.2.2). Catalysed by phosphoglucomutase: CYME_CMJ272C, CYME_CMT285C; phosphoglucomutase / phosphopentomutase: CYME_CMQ067C.
* alpha-D-Glucose 6-phosphate <=> beta-D-Glucose 6-phosphate (R02739, EC 5.1.3.15, 5.3.1.9). Catalysed by glucose-6-phosphate 1-epimerase: CYME_CMD040C, CYME_CMT316C; glucose-6-phosphate isomerase: CYME_CMO124C, CYME_CMO363C, CYME_CMT497C.
* beta-D-Glucose 6-phosphate <=> D-Glucono-1,5-lactone 6-phosphate. beta-D-Glucose 6-phosphate + NADP+ <=> D-Glucono-1,5-lactone 6-phosphate + NADPH + H+ (R02736, EC 1.1.1.363, 1.1.1.49). Catalysed by glucose-6-phosphate 1-dehydrogenase: CYME_CMI224C, CYME_CMR014C.
* D-Glucono-1,5-lactone 6-phosphate <=> 6-Phospho-D-gluconate. D-Glucono-1,5-lactone 6-phosphate + H2O <=> 6-Phospho-D-gluconate (R02035, EC 3.1.1.31). Catalysed by 6-phosphogluconolactonase: CYME_CMC120C.
* 6-Phospho-D-gluconate <=> D-Ribulose 5-phosphate. 6-Phospho-D-gluconate + NADP+ <=> D-Ribulose 5-phosphate + CO2 + NADPH + H+ (R01528, EC 1.1.1.44). Catalysed by 6-phosphogluconate dehydrogenase: CYME_CML036C, CYME_CML037C, CYME_CML059C, CYME_CMM231C, CYME_CMS195C.
* 6-Phospho-D-gluconate <=> D-Ribulose 5-phosphate. 6-Phospho-D-gluconate + NAD+ <=> D-Ribulose 5-phosphate + CO2 + NADH + H+ (R10221, EC 1.1.1.343). Catalysed by 6-phosphogluconate dehydrogenase: CYME_CML036C, CYME_CML037C, CYME_CML059C, CYME_CMM231C, CYME_CMS195C.
* beta-D-Glucose 6-phosphate <=> D-Glucono-1,5-lactone 6-phosphate. beta-D-Glucose 6-phosphate + NAD+ <=> D-Glucono-1,5-lactone 6-phosphate + NADH + H+ (R10907, EC 1.1.1.363). Catalysed by glucose-6-phosphate 1-dehydrogenase: CYME_CMI224C, CYME_CMR014C.
* alpha-D-Glucose 6-phosphate <=> beta-D-Fructose 6-phosphate (R02740, EC 5.3.1.9). Catalysed by glucose-6-phosphate isomerase: CYME_CMO124C, CYME_CMO363C, CYME_CMT497C.
* alpha-D-Glucose 6-phosphate <=> D-Fructose 6-phosphate (R13199, EC 5.3.1.9). Catalysed by glucose-6-phosphate isomerase: CYME_CMO124C, CYME_CMO363C, CYME_CMT497C.
* D-Glucose 1-phosphate <=> D-Glucose 6-phosphate (R08639, EC 5.4.2.2). Catalysed by phosphoglucomutase: CYME_CMJ272C, CYME_CMT285C.
* D-Glucose 6-phosphate <=> D-Glucose. ATP + D-Glucose <=> ADP + D-Glucose 6-phosphate (R00299, EC 2.7.1.2). Catalysed by glucokinase: CYME_CMO276C.
* D-Glucose 6-phosphate <=> D-Fructose 6-phosphate (R00771, EC 5.3.1.9). Catalysed by glucose-6-phosphate isomerase: CYME_CMO124C, CYME_CMO363C, CYME_CMT497C.
* D-Glucose 6-phosphate <=> 1D-myo-Inositol 3-phosphate (R07324, EC 5.5.1.4). Catalysed by myo-inositol-1-phosphate synthase: CYME_CMP190C, CYME_CMR036C.
* 1D-myo-Inositol 3-phosphate <=> myo-Inositol. 1D-myo-Inositol 3-phosphate + H2O <=> myo-Inositol + Orthophosphate (R01187, EC 3.1.3.25). Catalysed by myo-inositol-1(or 4)-monophosphatase: CYME_CMH255C, CYME_CMQ201C; inositol-phosphate phosphatase / L-galactose 1-phosphate phosphatase / histidinol-phosphatase: CYME_CMH095C.
* myo-Inositol <=> 2,4,6/3,5-Pentahydroxycyclohexanone. myo-Inositol + NAD+ <=> 2,4,6/3,5-Pentahydroxycyclohexanone + NADH + H+ (R01183, EC 1.1.1.18). Catalysed by myo-inositol 2-dehydrogenase / D-chiro-inositol 1-dehydrogenase: CYME_CMF086C, CYME_CMR475C.
* Starch <=> D-Glucose 1-phosphate. Starch + Orthophosphate <=> Amylose + D-Glucose 1-phosphate (R02111, EC 2.4.1.1). Catalysed by glycogen phosphorylase: CYME_CMD184C; 4-alpha-glucanotransferase: CYME_CMP352C, CYME_CMT204C.
* Starch <=> Maltose + Dextrin. Starch <=> Dextrin + Maltose (R02112, EC 3.2.1.2). Catalysed by beta-amylase: CYME_CMJ087C.
* Maltodextrin <=> Maltose. Maltodextrin + H2O <=> Maltose (R11262, EC 3.2.1.2). Catalysed by beta-amylase: CYME_CMJ087C.
* alpha,alpha-Trehalose <=> D-Glucose. alpha,alpha-Trehalose + H2O <=> 2 D-Glucose (R00010, EC 3.2.1.28). Catalysed by alpha,alpha-trehalase: CYME_CMH100C, CYME_CMN097C.
* O-Succinyl-L-homoserine <=> Succinate + L-Cystathionine. O-Succinyl-L-homoserine + L-Cysteine <=> L-Cystathionine + Succinate (R03260, EC 2.5.1.48). Catalysed by cystathionine gamma-synthase: CYME_CMF156C.
* Succinate <=> Succinyl-CoA. GTP + Succinate + CoA <=> GDP + Orthophosphate + Succinyl-CoA (R00432, EC 6.2.1.4). Catalysed by succinyl-CoA synthetase alpha subunit: CYME_CMH132C; succinyl-CoA synthetase beta subunit: CYME_CMT209C.
* Succinate <=> Succinyl-CoA. ITP + Succinate + CoA <=> IDP + Orthophosphate + Succinyl-CoA (R00727, EC 6.2.1.4). Catalysed by succinyl-CoA synthetase alpha subunit: CYME_CMH132C; succinyl-CoA synthetase beta subunit: CYME_CMT209C.
* Succinate <=> Fumarate. Quinone + Succinate <=> Hydroquinone + Fumarate (R02164, EC 1.3.5.1). Catalysed by succinate dehydrogenase (ubiquinone) flavoprotein subunit: CYME_CMT582C.
* O-Phospho-L-homoserine <=> L-Cystathionine. O-Phospho-L-homoserine + L-Cysteine <=> L-Cystathionine + Orthophosphate (R13363, EC 2.5.1.160). Catalysed by plant cystathionine gamma-synthase: CYME_CMF156C.
* L-Threonine <=> 2-Oxobutanoate. L-Threonine <=> 2-Oxobutanoate + Ammonia (R00996, EC 4.3.1.19). Catalysed by threonine dehydratase: CYME_CMR420C; L-serine/L-threonine ammonia-lyase: CYME_CMR455C.
* dTDP-L-rhamnose <=> dTDP-4-oxo-6-deoxy-D-glucose. dTDP-L-rhamnose + NADP+ <=> dTDP-4-oxo-6-deoxy-D-glucose + NADPH + H+ (R08935, EC 1.1.1.-). Catalysed by 3,5-epimerase/4-reductase: CYME_CMJ314C, CYME_CML005C, CYME_CMN004C, CYME_CMQ005C.
* Fe-coproporphyrin III <=> Coproporphyrin III. Fe-coproporphyrin III + 2 H+ <=> Coproporphyrin III + Fe2+ (R11329, EC 4.99.1.9). Catalysed by protoporphyrin/coproporphyrin ferrochelatase: CYME_CMS035C.
* Aminofructose 6-phosphate <=> Iminoerythrose 4-phosphate. Aminofructose 6-phosphate + D-Ribose 5-phosphate <=> Iminoerythrose 4-phosphate + Sedoheptulose 7-phosphate (R06590, EC 2.2.1.1). Catalysed by transketolase: CYME_CMO121C, CYME_CMO128C.
* Cadaverine <=> 5-Aminopentanal. Cadaverine + H2O + Oxygen <=> 5-Aminopentanal + Ammonia + Hydrogen peroxide (R06740, EC 1.4.3.21). Catalysed by primary-amine oxidase: CYME_CMI002C, CYME_CMS002C, CYME_CMT003C.
* AMP <=> ADP. ATP + AMP <=> 2 ADP (R00127, EC 2.7.4.3). Catalysed by adenylate kinase: CYME_CMH232C, CYME_CMN150C, CYME_CMT571C; adenylate kinase: CYME_CMI163C.
* AMP <=> IMP. AMP + H2O <=> IMP + Ammonia (R00181, EC 3.5.4.6). Catalysed by AMP deaminase: CYME_CMI114C.
* IMP <=> 1-(5'-Phosphoribosyl)-5-formamido-4-imidazolecarboxamide. IMP + H2O <=> 1-(5'-Phosphoribosyl)-5-formamido-4-imidazolecarboxamide (R01127, EC 3.5.4.10). Catalysed by phosphoribosylaminoimidazolecarboxamide formyltransferase / IMP cyclohydrolase: CYME_CML194C.
* IMP <=> Xanthosine 5'-phosphate. IMP + NAD+ + H2O <=> Xanthosine 5'-phosphate + NADH + H+ (R01130, EC 1.1.1.205). Catalysed by IMP dehydrogenase: CYME_CML243C.
* Xanthosine 5'-phosphate <=> Xanthine. Xanthosine 5'-phosphate + Diphosphate <=> Xanthine + 5-Phospho-alpha-D-ribose 1-diphosphate (R02142, EC 2.4.2.8). Catalysed by hypoxanthine phosphoribosyltransferase: CYME_CME008C.
* Xanthosine 5'-phosphate <=> Xanthosine. Xanthosine 5'-phosphate + H2O <=> Xanthosine + Orthophosphate (R02719, EC 3.1.3.5). Catalysed by 5'-nucleotidase: CYME_CMQ279C, CYME_CMT031C; 5'/3'-nucleotidase: CYME_CMS409C.
* L-Asparagine <=> L-Aspartate. L-Asparagine + H2O <=> L-Aspartate + Ammonia (R00485, EC 3.5.1.1). Catalysed by L-asparaginase / beta-aspartyl-peptidase: CYME_CMI015C.
* Sulfate <=> Adenylyl sulfate. ATP + Sulfate <=> Diphosphate + Adenylyl sulfate (R00529, EC 2.7.7.4). Catalysed by sulfate adenylyltransferase: CYME_CMT110C; 3'-phosphoadenosine 5'-phosphosulfate synthase: CYME_CMS096C.
* L-Asparagine <=> L-Aspartate. ATP + L-Aspartate + L-Glutamine + H2O <=> AMP + Diphosphate + L-Asparagine + L-Glutamate (R00578, EC 6.3.5.4). Catalysed by asparagine synthase (glutamine-hydrolysing): CYME_CMM145C.
* N-Acetylornithine <=> L-Ornithine. N-Acetylornithine + H2O <=> Acetate + L-Ornithine (R00669, EC 3.5.1.14). Catalysed by aminoacylase: CYME_CMA011C.
* (S)-Lactate <=> Pyruvate. (S)-Lactate + NAD+ <=> Pyruvate + NADH + H+ (R00703, EC 1.1.1.27). Catalysed by L-lactate dehydrogenase: CYME_CMA145C, CYME_CMC188C, CYME_CMI306C, CYME_CMJ002C, CYME_CMK006C.
* Ethanol <=> Acetaldehyde. Ethanol + NADP+ <=> Acetaldehyde + NADPH + H+ (R00746, EC 1.1.1.2). Catalysed by alcohol dehydrogenase (NADP+): CYME_CMM296C.
* Ethanol <=> Acetaldehyde. Ethanol + NAD+ <=> Acetaldehyde + NADH + H+ (R00754, EC 1.1.1.1). Catalysed by S-(hydroxymethyl)glutathione dehydrogenase / alcohol dehydrogenase: CYME_CMS125C.
* 5-Phosphoribosylamine <=> 5-Phospho-alpha-D-ribose 1-diphosphate. 5-Phosphoribosylamine + Diphosphate + L-Glutamate <=> L-Glutamine + 5-Phospho-alpha-D-ribose 1-diphosphate + H2O (R01072, EC 2.4.2.14). Catalysed by amidophosphoribosyltransferase: CYME_CMR240C.
* L-Leucine <=> 4-Methyl-2-oxopentanoate. L-Leucine + 2-Oxoglutarate <=> 4-Methyl-2-oxopentanoate + L-Glutamate (R01090, EC 2.6.1.42). Catalysed by branched-chain amino acid aminotransferase: CYME_CMN181C, CYME_CMO144C.
* Butanoyl-CoA <=> Crotonoyl-CoA. Butanoyl-CoA + FAD <=> FADH2 + Crotonoyl-CoA (R01175, EC 1.3.3.6). Catalysed by acyl-CoA oxidase: CYME_CMK115C; short-chain 2-methylacyl-CoA dehydrogenase: CYME_CML080C.
* beta-D-Glucose <=> beta-D-Glucose 6-phosphate. ATP + beta-D-Glucose <=> ADP + beta-D-Glucose 6-phosphate (R01600, EC 2.7.1.2). Catalysed by glucokinase: CYME_CMO276C.
* alpha-D-Glucose <=> alpha-D-Glucose 6-phosphate. ATP + alpha-D-Glucose <=> ADP + alpha-D-Glucose 6-phosphate (R01786, EC 2.7.1.2). Catalysed by glucokinase: CYME_CMO276C.
* (S)-3-Hydroxybutanoyl-CoA <=> Acetoacetyl-CoA. (S)-3-Hydroxybutanoyl-CoA + NAD+ <=> Acetoacetyl-CoA + NADH + H+ (R01975, EC 1.1.1.35). Catalysed by enoyl-CoA hydratase/3-hydroxyacyl-CoA dehydrogenase: CYME_CMR380C.
* N-Acetylornithine <=> N-Acetyl-L-glutamate 5-semialdehyde. N-Acetylornithine + 2-Oxoglutarate <=> N-Acetyl-L-glutamate 5-semialdehyde + L-Glutamate (R02283, EC 2.6.1.11). Catalysed by acetylornithine aminotransferase: CYME_CMQ064C.
* Long-chain acyl-CoA <=> Wax ester (R09474, EC 2.3.1.20). Catalysed by diacylglycerol/phytol O-acyltransferase: CYME_CMB069C.
* (S)-3-Hydroxybutanoyl-CoA <=> Crotonoyl-CoA. (S)-3-Hydroxybutanoyl-CoA <=> Crotonoyl-CoA + H2O (R03026, EC 4.2.1.17). Catalysed by enoyl-CoA hydratase/3-hydroxyacyl-CoA dehydrogenase: CYME_CMR380C.
* (S)-2-Methylbutanoyl-CoA <=> 2-Methylbut-2-enoyl-CoA. (S)-2-Methylbutanoyl-CoA + Acceptor <=> 2-Methylbut-2-enoyl-CoA + Reduced acceptor (R03172, EC 1.3.8.5). Catalysed by short-chain 2-methylacyl-CoA dehydrogenase: CYME_CML080C.
* Links (S)-2-Methylbutanoyl-CoA and CoA. (S)-2-Methylbutanoyl-CoA + Enzyme N6-(dihydrolipoyl)lysine <=> CoA + [Dihydrolipoyllysine-residue (2-methylpropanoyl)transferase] S-(2-methylbutanoyl)dihydrolipoyllysine (R03174, EC 2.3.1.168). Catalysed by 2-oxoisovalerate dehydrogenase E2 component (dihydrolipoyl transacylase): CYME_CML146C.
* 5-Phosphoribosylamine <=> 5'-Phosphoribosylglycinamide. ATP + 5-Phosphoribosylamine + Glycine <=> ADP + Orthophosphate + 5'-Phosphoribosylglycinamide (R04144, EC 6.3.4.13). Catalysed by phosphoribosylamine---glycine ligase: CYME_CMJ084C.
* 5'-Phosphoribosylglycinamide <=> 5'-Phosphoribosyl-N-formylglycinamide. 10-Formyltetrahydrofolate + 5'-Phosphoribosylglycinamide <=> Tetrahydrofolate + 5'-Phosphoribosyl-N-formylglycinamide (R04325, EC 2.1.2.2). Catalysed by phosphoribosylglycinamide formyltransferase: CYME_CMT058C.
* 5'-Phosphoribosyl-N-formylglycinamide <=> 2-(Formamido)-N1-(5'-phosphoribosyl)acetamidine. ATP + 5'-Phosphoribosyl-N-formylglycinamide + L-Glutamine + H2O <=> ADP + Orthophosphate + 2-(Formamido)-N1-(5'-phosphoribosyl)acetamidine + L-Glutamate (R04463, EC 6.3.5.3). Catalysed by phosphoribosylformylglycinamidine synthase: CYME_CMQ365C.
* 2-(Formamido)-N1-(5'-phosphoribosyl)acetamidine <=> Aminoimidazole ribotide. ATP + 2-(Formamido)-N1-(5'-phosphoribosyl)acetamidine <=> ADP + Orthophosphate + Aminoimidazole ribotide (R04208, EC 6.3.3.1). Catalysed by phosphoribosylformylglycinamidine cyclo-ligase: CYME_CMN264C.
* 1-(5-Phospho-D-ribosyl)-5-amino-4-imidazolecarboxylate <=> 1-(5'-Phosphoribosyl)-5-amino-4-(N-succinocarboxamide)-imidazole. ATP + 1-(5-Phospho-D-ribosyl)-5-amino-4-imidazolecarboxylate + L-Aspartate <=> ADP + Orthophosphate + 1-(5'-Phosphoribosyl)-5-amino-4-(N-succinocarboxamide)-imidazole (R04591, EC 6.3.2.6). Catalysed by phosphoribosylaminoimidazole-succinocarboxamide synthase: CYME_CME023C.
* 1-(5'-Phosphoribosyl)-5-amino-4-(N-succinocarboxamide)-imidazole <=> 1-(5'-Phosphoribosyl)-5-amino-4-imidazolecarboxamide. 1-(5'-Phosphoribosyl)-5-amino-4-(N-succinocarboxamide)-imidazole <=> Fumarate + 1-(5'-Phosphoribosyl)-5-amino-4-imidazolecarboxamide (R04559, EC 4.3.2.2). Catalysed by adenylosuccinate lyase: CYME_CMQ211C.
* 1-(5'-Phosphoribosyl)-5-amino-4-imidazolecarboxamide <=> 1-(5'-Phosphoribosyl)-5-formamido-4-imidazolecarboxamide. 10-Formyltetrahydrofolate + 1-(5'-Phosphoribosyl)-5-amino-4-imidazolecarboxamide <=> Tetrahydrofolate + 1-(5'-Phosphoribosyl)-5-formamido-4-imidazolecarboxamide (R04560, EC 2.1.2.3). Catalysed by phosphoribosylaminoimidazolecarboxamide formyltransferase / IMP cyclohydrolase: CYME_CML194C.
* Chlorophyllide <=> Protochlorophyllide. Chlorophyllide + NADP+ <=> Protochlorophyllide + NADPH + H+ (R03845, EC 1.3.1.33). Catalysed by protochlorophyllide reductase: CYME_CMD190C, CYME_CMG217C, CYME_CMN338C.
* Chlorophyllide <=> Chlorophyll a. Chlorophyllide + Phytyl diphosphate <=> Chlorophyll a + Diphosphate (R06284, EC 2.5.1.62). Catalysed by chlorophyll/bacteriochlorophyll a synthase: CYME_CMT220C.
* Chlorophyllide b <=> Chlorophyll b. Chlorophyllide b + Phytyl diphosphate <=> Chlorophyll b + Diphosphate (R09067, EC 2.5.1.62). Catalysed by chlorophyll/bacteriochlorophyll a synthase: CYME_CMT220C.
* Chlorophyll b <=> 7(1)-Hydroxychlorophyll a. 7(1)-Hydroxychlorophyll a + NAD+ <=> Chlorophyll b + NADH + H+ (R09069, EC 1.1.1.294). Catalysed by chlorophyll(ide) b reductase: CYME_CMP155C.
* Chlorophyll b <=> 7(1)-Hydroxychlorophyll a. 7(1)-Hydroxychlorophyll a + NADP+ <=> Chlorophyll b + NADPH + H+ (R09070, EC 1.1.1.294). Catalysed by chlorophyll(ide) b reductase: CYME_CMP155C.
* 7(1)-Hydroxychlorophyllide a <=> Chlorophyllide b. 7(1)-Hydroxychlorophyllide a + NAD+ <=> Chlorophyllide b + NADH + H+ (R08914, EC 1.1.1.294). Catalysed by chlorophyll(ide) b reductase: CYME_CMP155C.
* 7(1)-Hydroxychlorophyllide a <=> Chlorophyllide b. 7(1)-Hydroxychlorophyllide a + NADP+ <=> Chlorophyllide b + NADPH + H+ (R08915, EC 1.1.1.294). Catalysed by chlorophyll(ide) b reductase: CYME_CMP155C.
* Bacteriochlorophyllide a <=> Geranylgeranyl bacteriochlorophyllide a. Geranylgeranyl diphosphate + Bacteriochlorophyllide a <=> Geranylgeranyl bacteriochlorophyllide a + Diphosphate (R11514, EC 2.5.1.133). Catalysed by chlorophyll/bacteriochlorophyll a synthase: CYME_CMT220C.
* Divinyl chlorophyllide a <=> Divinylprotochlorophyllide. Divinyl chlorophyllide a + NADP+ <=> Divinylprotochlorophyllide + NADPH + H+ (R06286, EC 1.3.1.33). Catalysed by protochlorophyllide reductase: CYME_CMD190C, CYME_CMG217C, CYME_CMN338C.
* Lathosterol <=> 7-Dehydrocholesterol. Lathosterol + 2 Ferrocytochrome b5 + Oxygen + 2 H+ <=> 7-Dehydrocholesterol + 2 Ferricytochrome b5 + 2 H2O (R07215, EC 1.14.19.20). Catalysed by Delta7-sterol 5-desaturase: CYME_CMC055C.
* Very-long-chain (3R)-3-hydroxyacyl-CoA <=> Very-long-chain 3-oxoacyl-CoA. Very-long-chain (3R)-3-hydroxyacyl-CoA + NADP+ <=> Very-long-chain 3-oxoacyl-CoA + NADPH + H+ (R10826, EC 1.1.1.330). Catalysed by 17beta-estradiol 17-dehydrogenase / very-long-chain 3-oxoacyl-CoA reductase: CYME_CMK172C.
* Very-long-chain (3R)-3-hydroxyacyl-CoA <=> Very-long-chain trans-2,3-dehydroacyl-CoA. Very-long-chain (3R)-3-hydroxyacyl-CoA <=> Very-long-chain trans-2,3-dehydroacyl-CoA + H2O (R10827, EC 4.2.1.134). Catalysed by very-long-chain (3R)-3-hydroxyacyl-CoA dehydratase: CYME_CMR006C.
* Very-long-chain trans-2,3-dehydroacyl-CoA <=> Very-long-chain acyl-CoA. Very-long-chain acyl-CoA + NADP+ <=> Very-long-chain trans-2,3-dehydroacyl-CoA + NADPH + H+ (R10828, EC 1.3.1.93). Catalysed by very-long-chain enoyl-CoA reductase: CYME_CMD146C.
* Bacteriochlorophyll a <=> Geranylgeranyl bacteriochlorophyllide a. Bacteriochlorophyll a + 3 NADP+ <=> Geranylgeranyl bacteriochlorophyllide a + 3 NADPH + 3 H+ (R11226, EC 1.3.1.111). Catalysed by geranylgeranyl diphosphate/geranylgeranyl-bacteriochlorophyllide a reductase: CYME_CMJ154C.
* UDP-glucose <=> D-Glucose 1-phosphate. UTP + D-Glucose 1-phosphate <=> Diphosphate + UDP-glucose (R00289, EC 2.7.7.9). Catalysed by UTP--glucose-1-phosphate uridylyltransferase: CYME_CMS159C.
* UDP-glucose <=> Amylose. UDP-glucose + Amylose <=> UDP + Amylose (R00292, EC 2.4.1.11, 2.4.1.242). Catalysed by glycogenin: CYME_CMG174C.
* D-Fructose <=> D-Fructose 6-phosphate. ATP + D-Fructose <=> ADP + D-Fructose 6-phosphate (R00760, EC 2.7.1.4). Catalysed by fructokinase: CYME_CMG166C.
* UDP-glucose <=> alpha,alpha'-Trehalose 6-phosphate. UDP-glucose + alpha-D-Glucose 6-phosphate <=> UDP + alpha,alpha'-Trehalose 6-phosphate (R02737, EC 2.4.1.15). Catalysed by trehalose 6-phosphate synthase/phosphatase: CYME_CMI293C, CYME_CMO053C, CYME_CMP219C, CYME_CMS178C.
* alpha,alpha'-Trehalose 6-phosphate <=> alpha,alpha-Trehalose. alpha,alpha'-Trehalose 6-phosphate + H2O <=> alpha,alpha-Trehalose + Orthophosphate (R02778, EC 3.1.3.12). Catalysed by trehalose 6-phosphate phosphatase: CYME_CMQ148C; trehalose 6-phosphate synthase/phosphatase: CYME_CMI293C, CYME_CMO053C, CYME_CMP219C, CYME_CMS178C.
* Links UDP-glucose and UDP-6-sulfoquinovose. UDP-glucose + Sulfite <=> UDP-6-sulfoquinovose + H2O (R05775, EC 3.13.1.1). Catalysed by UDP-sulfoquinovose synthase: CYME_CMR012C.
* (S)-3-Methyl-2-oxopentanoic acid + Enzyme N6-(lipoyl)lysine <=> [Dihydrolipoyllysine-residue (2-methylpropanoyl)transferase] S-(2-methylbutanoyl)dihydrolipoyllysine + CO2 (R04225, EC 1.2.4.4). Catalysed by 2-oxoisovalerate dehydrogenase E1 component subunit alpha: CYME_CMH008C; 2-oxoisovalerate dehydrogenase E1 component subunit beta: CYME_CML168C.
* Prephytoene diphosphate <=> all-trans-Phytoene + Diphosphate (R07270, EC 2.5.1.32). Catalysed by 15-cis-phytoene synthase: CYME_CMM166C.
* Episterol + 2 Ferrocytochrome b5 + Oxygen + 2 H+ <=> 5,7,24(28)-Ergostatrienol + 2 Ferricytochrome b5 + 2 H2O (R07505). Catalysed by Delta7-sterol 5-desaturase: CYME_CMC055C.
* Enzyme N6-(dihydrolipoyl)lysine + NAD+ <=> Enzyme N6-(lipoyl)lysine + NADH + H+ (R07618, EC 1.8.1.4). Catalysed by dihydrolipoyl dehydrogenase: CYME_CMM299C, CYME_CMQ234C.

This pathway is Biosynthesis of secondary metabolites - Cyanidioschyzon merolae.
KEGG pathway cme01110

Modules complete in this genome
* Lysine biosynthesis, DAP aminotransferase pathway, aspartate => lysine (M00527)
* Tocopherol/tocotorienol biosynthesis, homogentisate + phytyl/geranylgeranyl-PP => tocopherol/tocotorienol (M00112)
* Cysteine biosynthesis, serine => cysteine (M00021)
* Shikimate pathway, phosphoenolpyruvate + erythrose-4P => chorismate (M00022)
* C10-C20 isoprenoid biosynthesis, bacteria (M00364)
* Histidine biosynthesis, PRPP => histidine (M00026)
* Heme biosynthesis, plants and bacteria, glutamate => heme (M00121)
* C5 isoprenoid biosynthesis, non-mevalonate pathway (M00096)
* Photorespiration (M00532)
* Leucine biosynthesis, 2-oxoisovalerate => 2-oxoisocaproate (M00432)
* Plastoquinone biosynthesis, homogentisate + solanesyl-PP => plastoquinol (M00933)
